Metabolism of other amino acids: Selenoamino acid metabolism in an organism or community that the file does not name
Subsystem of iMK_draft04 (jdtibochab/sensitivityAnalysis), a genome-scale metabolic model of an organism or community that the file does not name. It holds 8 reactions and 23 genes.
The model file names no subsystems; reactions are grouped by the subsystem or pathway that their identifiers have in BiGG, VMH, KEGG or MetaCyc, so a group may be only a fragment of its pathway.

reaction | equation | compartment | EC | gene rule | PMID
SELCYSLY2: Selenocysteine lyase | Pyridoxine 5'-phosphate + Selenocysteine => H+ + L-Alanine + Pyridoxal 5'-phosphate + Selenide | cytosol | - | CylT016732-RA | -
ACSERL_c: O3-Acetyl-L-serine acetate-lyase (adding hydrogen sulfide) | Acetate + Selenocysteine <=> O-Acetyl-L-serine + Selenide | cytosol | 2.5.1.47 | CylT007532-RA or CylT013674-RA or CylT021242-RA | -
SELTOR_c: Selenite:ferredoxin oxidoreductase | 7 H+ + 6 Reduced ferredoxin + Selenite => 3 H2O + 6 Oxidized ferredoxin + Selenide | cytosol | - | CylT013872-RA or CylT026760-RA | -
ACSERL_m: O3-Acetyl-L-serine acetate-lyase (adding hydrogen sulfide), mitochondria | Acetate + Selenocysteine <=> O-Acetyl-L-serine + Selenide | mitochondria | 2.5.1.47 | CylT010070-RA or CylT013398-RA or CylT023532-RA or CylT025807-RA | -
SELCYSLY2_h: Selenocysteine reductase, chloroplast | Pyridoxine 5'-phosphate + Selenocysteine => H+ + L-Alanine + Pyridoxal 5'-phosphate + Selenide | chloroplast | - | CylT001175-RA or CylT004340-RA or CylT007689-RA or CylT011028-RA or CylT013557-RA | -
SEAHCYSHYD: Se-Adenosylselenohomocysteine hydrolase | Adenosine + Selenohomocysteine <=> H2O + Se-Adenosylselenohomocysteine | cytosol | 3.3.1.1 | CylT004316-RA or CylT004981-RA or CylT007222-RA or CylT011526-RA or CylT013300-RA or CylT020628-RA | -
SEMETTL_c: Selenomethionine-tRNA ligase | ATP C10H12N5O13P3 + Selenomethionine + TRNA(Met) => AMP C10H12N5O7P + Diphosphate + Selenomethionyl-tRNA(Met) | cytosol | - | CylT006654-RA | -
SEMETHL_c: Selenomethionine methanethiol-lyase (deaminating) | H2O + Selenomethionine => 2-Oxobutanoate + Ammonium + Methaneselenol | cytosol | - | CylT004472-RA | -

Genes: CylT016732-RA, CylT013872-RA, CylT026760-RA, CylT007532-RA, CylT013674-RA, CylT021242-RA, CylT010070-RA, CylT013398-RA, CylT023532-RA, CylT025807-RA, CylT001175-RA, CylT004340-RA, CylT007689-RA, CylT011028-RA, CylT013557-RA, CylT004316-RA, CylT004981-RA, CylT007222-RA, CylT011526-RA, CylT013300-RA, CylT020628-RA, CylT006654-RA, CylT004472-RA